One subsystem of Shigella dysenteriae Sd197_GCF_000012005.1.seed (wupeng1998/PEAR), a genome-scale metabolic model of Shigella dysenteriae Sd197: 9 reactions and 13 genes.
The model file names no subsystems; reactions are grouped by the subsystem or pathway that their identifiers have in BiGG, VMH, KEGG or MetaCyc, so a group may be only a fragment of its pathway.

reaction | equation | compartment | EC | gene rule | PMID
(R)-Glycerate:NAD+ oxidoreductase | NAD + Glycerate ⇌ NADH + H+ + Tartronate semialdehyde | cytosol | 1.1.1.60 | WP_005018767.1 | -
(R)-Glycerate:NADP+ oxidoreductase | NADP + Glycerate ⇌ NADPH + H+ + Tartronate semialdehyde | cytosol | 1.1.1.60 | WP_005018767.1 | -
isocitrate glyoxylate-lyase (succinate-forming) | Isocitrate ⇌ Succinate + Glyoxalate | cytosol | 4.1.3.1 | WP_000857856.1 | -
Glycolate:NAD+ oxidoreductase | NAD + Glycolate ⇌ NADH + Glyoxalate + H+ | cytosol | 1.1.1.26, 1.1.1.29, 1.1.99.14 | WP_000351336.1 | -
4-hydroxy-2-oxoglutarate glyoxylate-lyase (pyruvate-forming) | 4-Hydroxy-2-oxoglutarate ⇌ Pyruvate + Glyoxalate | cytosol | 4.1.3.16, 4.1.3.42 | WP_000800516.1 and WP_000800516.1 | -
oxalyl-CoA carboxy-lyase (formyl-CoA-forming) | H+ + Oxalyl-CoA → CO2 + Formyl-CoA | cytosol | 4.1.1.8 | WP_001283492.1 | -
10-Formyltetrahydrofolate amidohydrolase | H2O + 10-Formyltetrahydrofolate → Formate + H+ + Tetrahydrofolate | cytosol | 3.5.1.10 | WP_000555841.1 | -
Formate:NAD+ oxidoreductase | NAD + Formate → NADH + CO2 | cytosol | 1.17.1.9, 1.2.1.2 | WP_000520400.1 or WP_000331370.1 or fdoI [WP_000829013.1] or WP_011378913.1 or WP_000726693.1 or WP_001240591.1 | -
2-Phosphoglycolate phosphohydrolase | H2O + 2-Phosphoglycolate → Phosphate + Glycolate | cytosol | 3.1.3.18 | WP_001031704.1 | -

Genes: WP_005018767.1, WP_000857856.1, WP_000351336.1, WP_001283492.1, WP_000800516.1, WP_000555841.1, WP_000520400.1, WP_000331370.1, fdoI, WP_011378913.1, WP_000726693.1, WP_001240591.1, WP_001031704.1

Subsystem: Glyoxylate and dicarboxylate metabolism